m9-EX_glc__D_e:10.0-EX_met__L_e:8.33Context_Model (extrevaro/e-merlin), a genome-scale metabolic model of Escherichia coli str. K-12 substr. MG1655: subsystems with one or two reactions
The model file names no subsystems; reactions are grouped by the subsystem or pathway that their identifiers have in BiGG, VMH, KEGG or MetaCyc, so a group may be only a fragment of its pathway.

1. E. coli biomass objective function (iJO1366) - WT - with 53.95 GAM estimate
   0.000223 10-Formyltetrahydrofolate [cytosol] + 0.000223 5-Methyltetrahydrofolate [cytosol] + 0.000279 Acetyl-CoA [cytosol] + 0.000223 2-Demethylmenaquinol 8 [cytosol] + 2.5e-05 [2Fe-2S] iron-sulfur cluster [cytosol] + 0.000223 Adenosylcobalamin [cytosol] + 0.000248 [4Fe-4S] iron-sulfur cluster [cytosol] + 0.499149 L-Alanine [cytosol] + 0.000223 S-Adenosyl-L-methionine [cytosol] + 0.28742 L-Arginine [cytosol] + 0.000223 FAD [cytosol] + 0.234232 L-Asparagine [cytosol] + 0.129799 CTP C9H12N3O14P3 [cytosol] + 0.000674 Copper [cytosol] + 0.234232 L-Aspartate [cytosol] + 0.006388 Fe2+ [cytosol] + 0.007428 Iron (Fe3+) [cytosol] + 0.088988 L-Cysteine [cytosol] + 54.12 ATP C10H12N5O13P3 [cytosol] + 0.024805 DATP C10H12N5O12P3 [cytosol] + 0.000116 Bis-molybdopterin guanine dinucleotide [cytosol] + 2e-06 Biotin [cytosol] + 0.025612 DCTP C9H12N3O13P3 [cytosol] + 0.004952 Calcium [cytosol] + 0.025612 DGTP C10H12N5O13P3 [cytosol] + 0.000223 Chorismate [cytosol] + 0.004952 Chloride [cytosol] + 0.000168 CoA [cytosol] + 2.4e-05 Co2+ [cytosol] + 0.255712 L-Glutamine [cytosol] + 0.255712 L-Glutamate [cytosol] + 0.024805 DTTP C10H13N2O14P3 [cytosol] + 0.595297 Glycine [cytosol] + 0.154187 Glycogen C6H10O5 [cytosol] + 0.000223 Enterochelin [cytosol] + 0.437778 L-Leucine [cytosol] + 3e-06 Lipoate (protein bound) [cytosol] + 0.333448 L-Lysine [cytosol] + 0.000223 Reduced glutathione [cytosol] + 0.209121 GTP C10H12N5O14P3 [cytosol] + 3.1e-05 Malonyl CoA C24H33N7O19P3S [cytosol] + 48.7529 H2O [cytosol] + 0.149336 L-Methionine [cytosol] + 0.000223 Heme O C49H56FeN4O5 [cytosol] + 0.008253 Magnesium [cytosol] + 0.000223 5,10-Methylenetetrahydrofolate [cytosol] + 0.092056 L-Histidine [cytosol] + 0.000658 Manganese [cytosol] + 0.012366 Phosphatidylethanolamine (dihexadecanoyl, n-C16:0) [cytosol] + 0.009618 Phosphatidylethanolamine (dihexadec-9enoyl, n-C16:1) [cytosol] + 7e-06 Molybdate [cytosol] + 0.004957 Phosphatidylethanolamine (dioctadec-11-enoyl, n-C18:1) [cytosol] + 7e-06 Molybdopterin cytosine dinucleotide [cytosol] + 7e-06 Molybdopterin guanine dinucleotide [cytosol] + 0.000223 Menaquinol 8 [cytosol] + 0.005707 Phosphatidylglycerol (dihexadecanoyl, n-C16:0) [cytosol] + 0.004439 Phosphatidylglycerol (dihexadec-9-enoyl, n-C16:1) [cytosol] + 0.002288 Phosphatidylglycerol (dioctadec-11-enoyl, n-C18:1) [cytosol] + 0.001787 NAD+ [cytosol] + 4.5e-05 NADH [cytosol] + 0.180021 L-Phenylalanine [cytosol] + 0.000112 NADP+ [cytosol] + 0.000335 NADPH [cytosol] + 0.000223 Protoheme C34H30FeN4O4 [cytosol] + 0.012379 Ammonium [cytosol] + 0.282306 L-Isoleucine [cytosol] + 0.000307 Nickel [cytosol] + 0.214798 L-Proline [cytosol] + 0.18569 Potassium [cytosol] + 0.03327 Putrescine [cytosol] + 0.000223 Pyridoxal 5'-phosphate [cytosol] + 0.000223 Ubiquinol-8 [cytosol] + 0.140101 UTP C9H11N2O15P3 [cytosol] + 0.000223 5,6,7,8-Tetrahydrofolate [cytosol] + 0.411184 L-Valine [cytosol] + 0.000223 Thiamine diphosphate [cytosol] + 0.246506 L-Threonine [cytosol] + 0.000223 Riboflavin C17H20N4O6 [cytosol] + 0.000324 Zinc [cytosol] + 0.209684 L-Serine [cytosol] + 0.000223 Siroheme C42H36FeN4O16 [cytosol] + 0.004126 Sulfate [cytosol] + 0.006744 Spermidine [cytosol] + 0.055234 L-Tryptophan [cytosol] + 9.8e-05 Succinyl-CoA [cytosol] + 0.133993 L-Tyrosine [cytosol] + 5.5e-05 Undecaprenyl diphosphate [cytosol] + 0.008151 Core oligosaccharide lipid A [extracellular space] + 0.002944 Cardiolipin (tetrahexadecanoyl, n-C16:0) [periplasm] + 0.00229 Cardiolipin (tetrahexadec-9-enoyl, n-C16:1) [periplasm] + 0.00118 Cardiolipin (tetraoctadec-11-enoyl, n-C18:1) [periplasm] + 0.005381 Two linked disacharide tetrapeptide murein units (uncrosslinked, middle of chain) [periplasm] + 0.005448 Two disacharide linked murein units, tetrapeptide corsslinked tetrapeptide (A2pm->D-ala) (middle of chain) [periplasm] + 0.000673 Three disacharide linked murein units (tetrapeptide crosslinked tetrapeptide (A2pm->D-ala) & tetrapeptide corsslinked tetrapeptide (A2pm->D-ala)) (middle of chain) [periplasm] + 0.031798 Phosphatidylethanolamine (dihexadecanoyl, n-C16:0) [periplasm] + 0.024732 Phosphatidylethanolamine (dihexadec-9enoyl, n-C16:1) [periplasm] + 0.012747 Phosphatidylethanolamine (dioctadec-11-enoyl, n-C18:1) [periplasm] + 0.004892 Phosphatidylglycerol (dihexadecanoyl, n-C16:0) [periplasm] + 0.003805 Phosphatidylglycerol (dihexadec-9-enoyl, n-C16:1) [periplasm] + 0.001961 Phosphatidylglycerol (dioctadec-11-enoyl, n-C18:1) [periplasm] + 0.001345 Two linked disacharide tripeptide murein units (uncrosslinked, middle of chain) [periplasm] + 0.000605 Two disacharide linked murein units, tripeptide crosslinked tetrapeptide (A2pm->D-ala) (middle of chain) [periplasm] -> 53.95 ADP C10H12N5O10P2 [cytosol] + 53.95 H+ [cytosol] + 53.9459 Phosphate [cytosol] + 0.749831 Diphosphate [cytosol]
2. ATP maintenance requirement, EC 3.6.1.15, 3.6.1.3, 3.6.1.5
   ATP C10H12N5O13P3 + H2O -> ADP C10H12N5O10P2 + H+ + Phosphate  (cytosol)
Subsystem: Biomass and maintenance functions

1. Alanyl aminopeptidase (cys-gly), EC 3.4.11.1, 3.4.11.2, 3.4.11.23
   Cys Gly C5H10N2O3S + H2O -> L-Cysteine + Glycine  (cytosol)
   Genes: pepD [b0237] or pepN [b0932] or pepB [b2523] or pepA [b4260]
2. Cysteine Desulfhydrase, EC 4.4.1.1, 4.4.1.28, 4.4.1.8
   L-Cysteine + H2O -> Hydrogen sulfide + Ammonium + Pyruvate  (cytosol)
   Genes: metC [b3008] or tnaA [b3708]
Subsystem: Cysteine Metabolism

1. Flavodoxin reductase (NADPH)
   2 Flavodoxin semi oxidized + NADPH -> 2 Flavodoxin reduced + H+ + NADP+  (cytosol)
   Genes: (fldA [b0684] and fpr [b3924]) or (fldB [b2895] and fpr [b3924])
Subsystem: Iron uptake and metabolism

1. Glutamine synthetase, EC 6.3.1.2
   ATP C10H12N5O13P3 + L-Glutamate + Ammonium -> ADP C10H12N5O10P2 + L-Glutamine + H+ + Phosphate  (cytosol)
   Genes: puuA [b1297] or glnA [b3870]
2. Glutamate dehydrogenase (NADP), EC 1.4.1.13, 1.4.1.3, 1.4.1.4
   L-Glutamate + H2O + NADP+ <-> 2-Oxoglutarate + H+ + NADPH + Ammonium  (cytosol)
   Genes: gdhA [b1761]
Subsystem: Glutamate metabolism

1. HCO3 equilibration reaction, EC 4.2.1.1
   CO2 + H2O <-> H+ + Bicarbonate  (cytosol)
   Genes: can [b0126] or cynT [b0339]
Subsystem: Butanoate metabolism

1. Malic enzyme (NADP), EC 1.1.1.40
   L-Malate + NADP+ -> CO2 + NADPH + Pyruvate  (cytosol)
   Genes: maeB [b2463]
2. Phosphoenolpyruvate carboxykinase, EC 4.1.1.49
   ATP C10H12N5O13P3 + Oxaloacetate -> ADP C10H12N5O10P2 + CO2 + Phosphoenolpyruvate  (cytosol)
   Genes: pck [b3403]
Subsystem: Anaplerotic Reactions